Organism: Pseudomonas alcaliphila 34
Category: Metabolite Pathway / Metabolic
Propagated by homology from SMP0000925

Description
The biosynthesis of folic acid begins as a product of purine nucleotides de novo biosynthesis pathway. Purine nucleotides are involved in a reaction with water through a GTP cyclohydrolase 1 protein complex, resulting in a hydrogen ion, formic acid and 7,8-dihydroneopterin 3-triphosphate. The latter compound is dephosphorylated through a dihydroneopterin triphosphate pyrophosphohydrolase resulting in the release of a pyrophosphate, hydrogen ion and 7,8-dihydroneopterin 3-phosphate. The latter product reacts with water spontaneously resulting in the release of a phosphate and a 7,8 -dihydroneopterin. 7,8 -dihydroneopterin reacts with a dihydroneopterin aldolase, releasing a glycoaldehyde and 6-hydroxymethyl-7,9-dihydropterin. Continuing, 6-hydroxymethyl-7,9-dihydropterin is phosphorylated with a ATP-driven 6-hydroxymethyl-7,8-dihydropterin pyrophosphokinase resulting in a (2-amino-4-hydroxy-7,8-dihydropteridin-6-yl)methyl diphosphate. Chorismate is metabolized by reacting with L-glutamine through a 4-amino-4-deoxychorismate synthase resulting in L-glutamic acid and 4-amino-4-deoxychorismate. The latter product is then catalyzed via an aminodeoxychorismate lyase resulting in pyruvic acid, hydrogen ion and p-aminobenzoic acid. (2-amino-4-hydroxy-7,8-dihydropteridin-6-yl)methyl diphosphate and p-aminobenzoic acid react with the help of a dihydropteroate synthase resulting in pyrophosphate and 7,8-dihydropteroic acid. This compound then reacts with L-glutamic acid through an ATP driven bifunctional folylpolyglutamate synthease / dihydrofolate synthease resulting in a 7,8-dihydrofolate monoglutamate. 7,8-dihydrofolate monoglutamate is then reduced via a NADPH mediated dihydrofolate reductase resulting in a tetrahydrofate which will continue and become a metabolite of the folate pathway

Pathway: Folate Biosynthesis (SMP0430325)